Cardiolipin Biosynthesis CL(18:2(9Z,12Z)/20:0/20:0/20:4(5Z,8Z,11Z,14Z)) (SMP0085364, PW086382)

Organism: Caenorhabditis elegans
Category: Metabolite Pathway / Metabolic

Reactions
1. NADH + Dihydroxyacetone phosphate + Hydrogen Ion => NAD + Glycerol 3-phosphate; enzyme: Glycerol-3-phosphate dehydrogenase [NAD(+)], cytoplasmic (gpdh-2)
2. Linoleoyl-CoA + Glycerol 3-phosphate => Coenzyme A + LPA(18:2(9Z,12Z)/0:0); enzyme: Probable glycerol-3-phosphate acyltransferase, mitochondrial (acl-6)
3. Eicosanoyl-CoA + LPA(18:2(9Z,12Z)/0:0) => Coenzyme A + PA(18:2(9Z,12Z)/20:0); enzyme: Putative 1-acyl-sn-glycerol-3-phosphate acyltransferase acl-1 (acl-1)
4. Transport: PA(18:2(9Z,12Z)/20:0) [Mitochondrial Outer Membrane] => PA(18:2(9Z,12Z)/20:0) [Mitochondrial Inner Membrane]
5. PA(18:2(9Z,12Z)/20:0) + Cytidine triphosphate => CDP-DG(18:2(9Z,12Z)/20:0) + Pyrophosphate; enzyme: Phosphatidate cytidylyltransferase (cdgs-1); EC 2.7.7.41
6. CDP-DG(18:2(9Z,12Z)/20:0) + Glycerol 3-phosphate => PGP(18:2(9Z,12Z)/20:0) + Cytidine monophosphate; enzyme: CDP-diacylglycerol--glycerol-3-phosphate 3-phosphatidyltransferase (pgs-1); EC 2.7.8.5
7. PGP(18:2(9Z,12Z)/20:0) + Water => PG(18:2(9Z,12Z)/20:0) + Phosphate; enzyme: Uncharacterized protein (F13D11.3)
8. PG(18:2(9Z,12Z)/20:0) + CDP-DG(20:0/20:4(5Z,8Z,11Z,14Z)) => Cytidine monophosphate + CL(18:2(9Z,12Z)/20:0/20:0/20:4(5Z,8Z,11Z,14Z)); enzyme: Probable cardiolipin synthase (CMP-forming) (crls-1)

Linked pathways
Glycolysis via Dihydroxyacetone phosphate

Proteins
Probable glycerol-3-phosphate dehydrogenase 2 (gpdh-2, P34517); Probable cardiolipin synthase (CMP-forming) (crls-1, O01916); Uncharacterized protein (F13D11.3, Q19388); CDP-diacylglycerol--glycerol-3-phosphate 3-phosphatidyltransferase (pgs-1, Q9BL79); Phosphatidate cytidylyltransferase (cdgs-1, P53439); Putative 1-acyl-sn-glycerol-3-phosphate acyltransferase acl-1 (acl-1, Q93841); Probable glycerol-3-phosphate acyltransferase, mitochondrial (acl-6, Q22949)

Metabolites
CDP-DG(18:2(9Z,12Z)/20:0); CDP-DG(20:0/20:4(5Z,8Z,11Z,14Z)); CL(18:2(9Z,12Z)/20:0/20:0/20:4(5Z,8Z,11Z,14Z)); Coenzyme A; Cytidine monophosphate; Cytidine triphosphate; Dihydroxyacetone phosphate; Eicosanoyl-CoA; Glycerol 3-phosphate; Hydrogen Ion; LPA(18:2(9Z,12Z)/0:0); Linoleoyl-CoA; NAD; NADH; PA(18:2(9Z,12Z)/20:0); PG(18:2(9Z,12Z)/20:0); PGP(18:2(9Z,12Z)/20:0); Phosphate; Pyrophosphate; Water

Description
Cardiolipin (CL) is an important component of the inner mitochondrial membrane where it constitutes about 20% of the total lipid composition. It is essential for the optimal function of numerous enzymes that are involved in mitochondrial energy metabolism (Wikipedia). Cardiolipin biosynthesis occurs mainly in the mitochondria, but there also exists an alternative synthesis route for CDP-diacylglycerol that takes place in the endoplasmic reticulum. This second route may supplement this pathway. All membrane-localized enzymes are coloured dark green in the image. First, dihydroxyacetone phosphate (or glycerone phosphate) from glycolysis is used by the cytosolic enzyme glycerol-3-phosphate dehydrogenase [NAD(+)] to synthesize sn-glycerol 3-phosphate. Second, the mitochondrial outer membrane enzyme glycerol-3-phosphate acyltransferase esterifies an acyl-group to the sn-1 position of sn-glycerol 3-phosphate to form 1-acyl-sn-glycerol 3-phosphate (lysophosphatidic acid or LPA). Third, the enzyme 1-acyl-sn-glycerol-3-phosphate acyltransferase converts LPA into phosphatidic acid (PA or 1,2-diacyl-sn-glycerol 3-phosphate) by esterifying an acyl-group to the sn-2 position of the glycerol backbone. PA is then transferred to the inner mitochondrial membrane to continue cardiolipin synthesis. Fourth, magnesium-dependent phosphatidate cytidylyltransferase catalyzes the conversion of PA into CDP-diacylglycerol. Fifth, CDP-diacylglycerol--glycerol-3-phosphate 3-phosphatidyltransferase synthesizes phosphatidylglycerophosphate (PGP). Sixth, phosphatidylglycerophosphatase and protein-tyrosine phosphatase dephosphorylates PGP to form phosphatidylglycerol (PG). Last, cardiolipin synthase catalyzes the synthesis of cardiolipin by transferring a phosphatidyl group from a second CDP-diacylglycerol to PG.

References
PMID 22409430, PMID 28978773, PMID 26121959, PMID 7906398, PMID 9851916, PMID 24449268